Phosphatidylethanolamine Biosynthesis PE(22:0/18:2(9Z,12Z)) (SMP0150733, PW152402)

Organism: Bos taurus
Category: Metabolite Pathway / Metabolic
Propagated by homology from SMP0015643

Description
Phosphatidylethanolamines (PE) are a class of phospholipids that incorporate a phosphoric acid headgroup into a diacylglycerol backbone. They are the second most abundant phospholipid in eukaryotic cell membranes, and contrary to phosphatidylcholine, it is concentrated with phosphatidylserine in the cell membrane's inner leaflet. In Homo sapiens, there exist two phosphatidylethanolamine biosynthesis pathways. In the visualization, all enzymes that are dark green in colour are membrane-localized. The first pathway synthesizes phosphatidylethanolamine from ethanolamine via the Kennedy pathway. First, the cytosol-localized enzyme choline/ethanolamine kinase catalyzes the conversion of choline into phosphocholine. Second, choline-phosphate cytidylyltransferase, localized to the endoplasmic reticulum membrane, catalyzes the conversion of phosphocholine to CDP-choline. Last, choline/ethanolaminephosphotransferase catalyzes phosphatidylcholine biosynthesis from CDP-choline. It requires either magnesium or manganese ions as cofactors. Phosphatidylethanolamine is also synthesized from phosphatidylserine at the mitochondrial inner membrane by phosphatidylserine decarboxylase. Phosphatidylserine, itself, is synthesized using a base-exchange reaction with phosphatidylcholine. This reaction is catalyzed by phosphatidylserine synthase which is located in the endoplasmic reticulum membrane.

Reactions among these elements
1. Ethanolamine + Adenosine triphosphate => O-Phosphoethanolamine + Adenosine diphosphate + Hydrogen Ion; catalysed by Choline/ethanolamine kinase
2. Cytidine triphosphate + O-Phosphoethanolamine => Pyrophosphate + CDP-ethanolamine; catalysed by Ethanolamine-phosphate cytidylyltransferase (PCYT2)
3. CDP-ethanolamine + DG(22:0/18:2(9Z,12Z)/0:0) => Cytidine monophosphate + PE(22:0/18:2(9Z,12Z)); catalysed by Choline/ethanolaminephosphotransferase
4. PC(22:0/18:2(9Z,12Z)) + L-Serine => Choline + PS(22:0/18:2(9Z,12Z)); catalysed by Phosphatidylserine synthase
5. PS(22:0/18:2(9Z,12Z)) => PE(22:0/18:2(9Z,12Z)) + Carbon dioxide; catalysed by Phosphatidylserine decarboxylase

Proteins
Ethanolamine-phosphate cytidylyltransferase (PCYT2, Q5EA75)

Metabolites
Adenosine diphosphate; Adenosine triphosphate; Carbon dioxide; CDP-ethanolamine; Choline; Cytidine monophosphate; Cytidine triphosphate; DG(22:0/18:2(9Z,12Z)/0:0); Ethanolamine; Hydrogen Ion; L-Serine; O-Phosphoethanolamine; PC(22:0/18:2(9Z,12Z)); PE(22:0/18:2(9Z,12Z)); Phosphatidylcholine; PS(22:0/18:2(9Z,12Z)); Pyrophosphate

References
PMID 19393038, PMID 16305752, PMID 6859873